Glyoxylate and dicarboxylate metabolism in Clostridium acetobutylicum (strain EA 2018)
Subsystem of Path2Models BMID000000142529, a genome-scale metabolic model of Clostridium acetobutylicum (strain EA 2018). It holds 16 reactions and 12 genes.
The model assigns no subsystems; reactions are grouped by the KEGG pathway of their KEGG reaction, so a group may be only a fragment of its pathway. Arrows are two-way because the pipeline did not curate directions.

1. isocitrate hydro-lyase (cis-aconitate-forming) (MNXR30609_i), EC 4.2.1.3
   H2O + cis-aconitate(3-) ⇌ isocitrate(3-)  (intracellular)
   Genes: CEA_G0982
   KEGG R01900

2. citrate hydro-lyase (cis-aconitate-forming) (MNXR443_i), EC 4.2.1.3, 4.2.1.4
   H2O + cis-aconitate(3-) ⇌ citrate  (intracellular)
   Genes: CEA_G0982
   KEGG R01325

3. Acetyl-CoA:acetyl-CoA C-acetyltransferase (MNXR341_i), EC 2.3.1.16, 2.3.1.9
   CoA + acetoacetyl-CoA(4-) ⇌ 2 acetyl-CoA(4-)  (intracellular)
   Genes: CEA_G2880 or CEA_P0077
   KEGG R00238

4. L-Glutamate:ammonia ligase (ADP-forming) (MNXR32767_i), EC 6.3.1.2
   H(+) + L-glutamine zwitterion + ADP + phosphate ⇌ NH4(+) + ATP + L-glutamate  (intracellular)
   Genes: CEA_G2667
   KEGG R00253

5. ATP:(R)-glycerate 3-phosphotransferase (MNXR2756_i), EC 2.7.1.31
   H(+) + 3-phospho-D-glycerate + ADP ⇌ D-glycerate + ATP  (intracellular)
   Genes: CEA_G2842
   KEGG R01514

6. D-Glycerate:NAD+ 2-oxidoreductase (MNXR2769_i), EC 1.1.1.26, 1.1.1.29, 1.1.1.79, 1.1.1.81
   H(+) + NADH(2-) + 3-hydroxypyruvate ⇌ D-glycerate + NAD(+)  (intracellular)
   Genes: CEA_G2952
   KEGG R01388

7. D-Glycerate:NADP+ 2-oxidoreductase (MNXR3016_i), EC 1.1.1.79, 1.1.1.81, 1.1.1.92
   H(+) + 3-hydroxypyruvate + NADPH ⇌ D-glycerate + NADP(+)  (intracellular)
   Genes: CEA_G2952
   KEGG R01392

8. glycolate:NADP+ oxidoreductase (MNXR2760_i), EC 1.1.1.26, 1.1.1.79
   H(+) + NADPH + glyoxylate ⇌ glycolate + NADP(+)  (intracellular)
   Genes: CEA_G2952
   KEGG R00465

9. 2-Phosphoglycolate phosphohydrolase (MNXR4193_i), EC 3.1.3.18
   H2O + 2-phosphonatoglycolate(3-) ⇌ glycolate + phosphate  (intracellular)
   Genes: CEA_G0428 or CEA_G2510
   KEGG R01334

10. Glycolate:NAD+ oxidoreductase (MNXR2759_i), EC 1.1.1.26, 1.1.1.29, 1.1.1.79
   H(+) + NADH(2-) + glyoxylate ⇌ glycolate + NAD(+)  (intracellular)
   Genes: CEA_G2952
   KEGG R00717

11. Glycolate:oxygen 2-oxidoreductase (MNXR2764_i), EC 1.1.3.-, 1.1.3.15
   hydrogen peroxide + glyoxylate ⇌ glycolate + dioxygen  (intracellular)
   Genes: CEA_G2952
   KEGG R00475

12. glycolate:acceptor 2-oxidoreductase (MNXR56637_i), EC 1.1.99.14
   AH2 + glyoxylate ⇌ glycolate + an oxidized electron acceptor  (intracellular)
   Genes: CEA_G2952
   KEGG R00476

13. 4-hydroxy-2-oxoglutarate glyoxylate-lyase (pyruvate-forming) (MNXR1487_i), EC 4.1.1.3, 4.1.2.14, 4.1.3.16
   pyruvate + glyoxylate ⇌ 4-hydroxy-2-oxoglutarate(2-)  (intracellular)
   Genes: CEA_G0404 or CEA_G2980
   KEGG R00470

14. (3R)-3-Hydroxybutanoyl-CoA hydro-lyase (MNXR154_i), EC 1.1.1.36, 4.2.1.55
   H2O + crotonoyl-CoA(4-) ⇌ (R)-3-hydroxybutanoyl-CoA(4-)  (intracellular)
   Genes: CEA_G2720
   KEGG R03027

15. 5,10-Methylenetetrahydrofolate:glycine hydroxymethyltransferase (MNXR2619_i), EC 2.1.2.1
   (6R)-5,10-methylenetetrahydrofolate + H2O + glycine ⇌ L-serine + (6S)-5,6,7,8-tetrahydrofolate  (intracellular)
   Genes: CEA_G2279
   KEGG R00945

16. L-Serine:glyoxylate aminotransferase (MNXR5465_i), EC 2.6.1.45
   L-serine + glyoxylate ⇌ glycine + 3-hydroxypyruvate  (intracellular)
   Genes: CEA_G2279
   KEGG R00588

Genes: CEA_G0982, CEA_G2880, CEA_P0077, CEA_G2667, CEA_G2842, CEA_G2952, CEA_G2279, CEA_G0404, CEA_G2980, CEA_G0428, CEA_G2510, CEA_G2720